AGORA2 Escherichia coli KTE123: Biotin metabolism
Organism: Escherichia coli KTE123
19 reactions and 12 genes.

reaction | equation | compartment | EC | gene rule | PMID
8-amino-7-oxononanoate synthase | L-alanine + H+ + Pimeloyl-CoA ⇌ 8-Amino-7-oxononanoate + CO2 + CoA | cytosol | 2.3.1.47 | - | -
adenosylmethionine-8-amino-7-oxononanoate transaminase | 8-Amino-7-oxononanoate + S-Adenosyl-L-methionine ⇌ S-Adenosyl-4-methylthio-2-oxobutanoate + 7,8-Diaminononanoate | cytosol | 2.6.1.62 | 1182712.3.3046.peg | -
dethiobiotin synthase | ATP + CO2 + 7,8-Diaminononanoate → ADP + Dethiobiotin + 3 H+ + phosphate | cytosol | 6.3.3.3 | 1182712.3.3050.peg or 1182712.3.3844.peg | -
Biotin synthase | S-Adenosyl-L-methionine + Dethiobiotin + Sulfur → Biotin + 5-Deoxyadenosine + H+ + L-methionine | cytosol | 2.8.1.6 | 1182712.3.3047.peg | -
Biotin-amide amidohydrolase | Biotin amide + H2O ⇌ Biotin + Ammonium | cytosol | - | WP_001298411.1 or A1YA_RS16210 | -
Biotin sulfoxide reductase | d-biotin d-sulfoxide + H+ + NADH → Biotin + H2O + NAD+ | cytosol | 1.-.-.- | A1YA_RS18380 | -
Biotin sulfoxide reductase | d-biotin d-sulfoxide + H+ + NADPH → Biotin + H2O + NADP+ | cytosol | 1.-.-.- | A1YA_RS18380 | -
biotin-carboxyl-carrier-protein:carbon-dioxide ligase (ADP-forming) | Holocarboxylase (biotin covalent bound to Lys residue of apoC) + ATP + Bicarbonate → ADP + Carboxybiotin-carboxyl-carrier protein + H+ + phosphate | cytosol | - | (A1YA_RS19945 and A1YA_RS16115 and A1YA_RS19950 and unknown gene) or WP_000815578.1 | -
Biotinidase (Biotin) | Biocytin + H2O → Biotin + L-lysine | cytosol | 3.5.1.12 | WP_001298411.1 or A1YA_RS16210 | -
Malonyl-CoA methyltransferase BioC | S-Adenosyl-L-methionine + Malonyl-CoA → S-Adenosyl-L-homocysteine + Malonyl-CoA methyl ester | cytosol | 2.1.1.197 | - | -
Malonyl-CoA condensation catalyzed by FabH | H+ + Malonyl-[acyl-carrier protein] + Malonyl-CoA methyl ester → 3-ketoglutaryl-ACP methyl ester + CO2 + CoA | cytosol | - | - | -
3-ketoacyl-ACP-reductase (FabG) | 3-ketoglutaryl-ACP methyl ester + H+ + NADPH → 3-hydroxyglutaryl-ACP methyl ester + NADP+ | cytosol | - | - | -
3-hydroxyacyl-ACP-dehydratase (FabZ) | 3-hydroxyglutaryl-ACP methyl ester → Enoylglutaryl-ACP methyl ester + H2O | cytosol | - | - | -
Enoyl-ACP-reductase (FabI) | Enoylglutaryl-ACP methyl ester + H+ + NADPH → Glutaryl-ACP methyl ester + NADP+ | cytosol | - | - | -
Glutaryl-ACP condensation catalyzed by FabB or FabF | Glutaryl-ACP methyl ester + H+ + Malonyl-[acyl-carrier protein] → 3-ketopimeloyl-ACP methyl ester + acyl carrier protein + CO2 | cytosol | - | - | -
3-ketoacyl-ACP-reductase (FabG) | 3-ketopimeloyl-ACP methyl ester + H+ + NADPH → 3-hydroxypimeloyl-ACP methyl ester + NADP+ | cytosol | - | - | -
3-hydroxyacyl-ACP-dehydratase (FabZ) | 3-hydroxypimeloyl-ACP methyl ester → Enoylpimeloyl-ACP methyl ester + H2O | cytosol | - | - | -
Enoyl-ACP-reductase (FabI) | Enoylpimeloyl-ACP methyl ester + H+ + NADPH → NADP+ + Pimeloyl-ACP methyl ester | cytosol | - | - | -
Cleavage of ester from pimeloyl-ACP methyl ester (BioH) | H2O + Pimeloyl-ACP methyl ester → H+ + methanol + Pimeloyl-ACP | cytosol | 3.1.1.85 | 1182712.3.1003_4.peg | -

Genes: 1182712.3.3046.peg, WP_001298411.1, A1YA_RS16210, A1YA_RS18380, A1YA_RS19945, A1YA_RS16115, A1YA_RS19950, WP_000815578.1, 1182712.3.3047.peg, 1182712.3.3050.peg, 1182712.3.3844.peg, 1182712.3.1003_4.peg